Peptidoglycan biosynthesis in Lactobacillus casei (strain Zhang)
Subsystem of Path2Models BMID000000141192, a genome-scale metabolic model of Lactobacillus casei (strain Zhang). It holds 14 reactions and 11 genes.
The model assigns no subsystems; reactions are grouped by the KEGG pathway of their KEGG reaction, so a group may be only a fragment of its pathway. Arrows are two-way because the pipeline did not curate directions.

reaction | equation | compartment | EC | gene rule | PMID
MNXR5251_i: UDP-N-acetylmuramoyl-L-alanyl-D-glutamyl-meso-2,6-diaminoheptanedioate:D-alanyl-D-alanine ligase(ADP-forming) | H(+) + UDP-N-acetylmuramoyl-L-alanyl-D-glutamyl-6-carboxy-L-lysyl-D-alanyl-D-alanine + ADP + phosphate ⇌ UDP-N-acetylmuramoyl-L-alanyl-D-gamma-glutamyl-meso-2,6-diaminoheptanedioate(4-) + ATP + D-alanyl-D-alanine | intracellular | 6.3.2.10, 6.3.2.15 | LCAZH_2527 | -
MNXR614_i: D-alanine:D-alanine ligase (ADP-forming) | H(+) + D-alanyl-D-alanine + ADP + phosphate ⇌ 2 D-alanine zwitterion + ATP | intracellular | 6.3.2.4 | LCAZH_0156 | -
MNXR56012_i: UDP-N-acetylmuramoyl-L-alanyl-D-glutamyl-L-lysine:alanyl-D-alanine ligase (ADP-forming) | H(+) + ADP + UDP-N-acetyl-alpha-D-muramoyl-L-alanyl-gamma-D-glutamyl-L-lysyl-D-alanyl-D-alanine + phosphate ⇌ ATP + D-alanyl-D-alanine + UDP-N-acetylmuramoyl-L-alanyl-D-gamma-glutamyl-L-lysine(3-) | intracellular | 6.3.2.10 | LCAZH_2527 | -
MNXR5186_i: UDP-N-acetylmuramoyl-L-alanyl-D-glutamate:(L)-meso-2,6-diaminoheptanedioate gamma-ligase (ADP-forming) | H(+) + UDP-N-acetylmuramoyl-L-alanyl-D-gamma-glutamyl-meso-2,6-diaminoheptanedioate(4-) + ADP + phosphate ⇌ ATP + meso-2,6-diaminopimelic acid dizwitterion + UDP-N-acetylmuramoyl-L-alanyl-D-glutamate(4-) | intracellular | 6.3.2.13 | LCAZH_0247 or LCAZH_1141 | -
MNXR5205_i: UDP-N-acetylmuramoyl-L-alanine:D-glutamate ligase(ADP-forming) | H(+) + ADP + phosphate + UDP-N-acetylmuramoyl-L-alanyl-D-glutamate(4-) ⇌ UDP-N-acetylmuramoyl-L-alaninate(3-) + ATP + D-glutamate | intracellular | 6.3.2.9 | LCAZH_1262 | -
MNXR55986_i: UDP-N-acetylmuramate:L-alanine ligase (ADP-forming) | H(+) + UDP-N-acetylmuramoyl-L-alaninate(3-) + ADP + phosphate ⇌ ATP + L-alanine zwitterion + UDP-N-acetyl-alpha-D-muramate | intracellular | 6.3.2.8 | LCAZH_1701 | -
MNXR56251_i: UDP-N-acetylmuramate:NADP+ oxidoreductase | H(+) + NADH(2-) + UDP-N-acetyl-3-O-(1-carboxylatovinyl)-alpha-D-glucosamine ⇌ UDP-N-acetyl-alpha-D-muramate + NAD(+) | intracellular | 1.1.1.158 | LCAZH_0952 | -
MNXR55988_i: UDP-N-acetylmuramate:NADP+ oxidoreductase | H(+) + UDP-N-acetyl-3-O-(1-carboxylatovinyl)-alpha-D-glucosamine + NADPH ⇌ NADP(+) + UDP-N-acetyl-alpha-D-muramate | intracellular | 1.1.1.158 | LCAZH_0952 | -
MNXR56541_i: undecaprenyl-diphosphate phosphohydrolase | H2O + Undecaprenyl diphosphate ⇌ H(+) + ditrans,octacis-undecaprenyl phosphate + phosphate | intracellular | 3.6.1.27 | LCAZH_0849 | -
MNXR59903_i: UDPMurAc(oyl-L-Ala-D-gamma-Glu-L-Lys-D-Ala-D-Ala):undecaprenyl-phosphate phospho-N-acetylmuramoyl-pentapeptide-transferase | undecaprenyldiphosphonato-N-acetylmuramoyl-L-alanyl-D-gamma-glutamyl-L-lysyl-D-alanyl-D-alanine + UMP(2-) ⇌ UDP-N-acetyl-alpha-D-muramoyl-L-alanyl-gamma-D-glutamyl-L-lysyl-D-alanyl-D-alanine + ditrans,octacis-undecaprenyl phosphate | intracellular | 2.7.8.13 | LCAZH_1261 | -
MNXR36199_i: UDP-N-acetylmuramoyl-L-alanyl-gamma-D-glutamyl-meso-2,6-diaminopimeloyl-D-alanyl-D-alanine:undecaprenyl-phosphate phospho-N-acetylmuramoyl-pentapeptide-transferase | UDP-N-acetylmuramoyl-L-alanyl-D-glutamyl-6-carboxy-L-lysyl-D-alanyl-D-alanine + ditrans,octacis-undecaprenyl phosphate ⇌ N-acetylmuramoyl-L-alanyl-D-glutamyl-meso-2,6-diaminopimelyl-D-alanyl-D-alanine-diphosphoundecaprenol + UMP(2-) | intracellular | 2.7.8.13 | LCAZH_1261 | -
MNXR55985_i: UDP-N-acetyl-D-glucosamine:undecaprenyl-diphospho-N-acetylmuramoyl-L-alanyl-gamma-D-glutamyl-meso-2,6-diaminopimeloyl-D-alanyl-D-alanine 4-beta-N-acetylglucosaminlytransferase | H(+) + N-acetylmuramoyl-L-alanyl-D-glutamyl-meso-2,6-diaminopimelyl-D-alanyl-D-alanine-diphosphoundecaprenyl-N-acetylglucosamine + UDP ⇌ N-acetylmuramoyl-L-alanyl-D-glutamyl-meso-2,6-diaminopimelyl-D-alanyl-D-alanine-diphosphoundecaprenol + UDP-N-acetyl-alpha-D-glucosamine(2-) | intracellular | 2.4.1.227 | LCAZH_1263 | -
MNXR55980_i: Phosphoenolpyruvate:UDP-N-acetyl-D-glucosamine 1-carboxyvinyl-transferase | UDP-N-acetyl-alpha-D-glucosamine(2-) + phosphoenolpyruvate ⇌ UDP-N-acetyl-3-O-(1-carboxylatovinyl)-alpha-D-glucosamine + phosphate | intracellular | 2.5.1.7 | LCAZH_2535 | -
MNXR55984_i: UDP-N-acetyl-D-glucosamine:N-acetyl-alpha-D-muramyl(oyl-L-Ala-gamma-D-Glu-L-Lys-D-Ala-D-Ala)-diphosphoundecaprenol 4-beta-N-acetylglucosaminlytransferase | H(+) + undecaprenyldiphosphonato-N-acetyl-(N-acetylglucosaminyl)muramoyl-L-alanyl-gamma-D-glutamyl-L-lysyl-D-alanyl-D-alanine + UDP ⇌ undecaprenyldiphosphonato-N-acetylmuramoyl-L-alanyl-D-gamma-glutamyl-L-lysyl-D-alanyl-D-alanine + UDP-N-acetyl-alpha-D-glucosamine(2-) | intracellular | 2.4.1.227 | LCAZH_1263 | -